Path2Models BMID000000141617: Tetracycline biosynthesis
Organism: Lactobacillus rhamnosus (strain Lc 705)
1 reaction and 5 genes.
The model assigns no subsystems; reactions are grouped by the KEGG pathway of their KEGG reaction, so a group may be only a fragment of its pathway. Arrows are two-way because the pipeline did not curate directions.

1. Acetyl-CoA:carbon-dioxide ligase (ADP-forming) (MNXR358_i), EC 6.4.1.2
   H(+) + malonyl-CoA(5-) + ADP + phosphate ⇌ acetyl-CoA(4-) + ATP + bicarbonate  (intracellular)
   Genes: LC705_02104 or LC705_02105 or LC705_02107 or LC705_02108 or LC705_02110
   KEGG R00742

Genes: LC705_02104, LC705_02105, LC705_02107, LC705_02108, LC705_02110